Nicotinate and nicotinamide metabolism in an organism or community that the file does not name
Subsystem of SRR9275015.asm1 (Gibbons-Lab/2021_microbiome_course_data), a genome-scale metabolic model of an organism or community that the file does not name. It holds 3 reactions and 2 genes.
The model file names no subsystems; reactions are grouped by the subsystem or pathway that their identifiers have in BiGG, VMH, KEGG or MetaCyc, so a group may be only a fragment of its pathway.

reaction | equation | compartment | EC | gene rule | PMID
ASPO2: L-aspartate oxidase | L-Aspartate + NAD+ => 2 H+ + Iminoaspartate + NADH | cytosol | 1.4.1.21 | k141_52_66 | -
ASPO2y: L-aspartate oxidase | L-Aspartate + NADP+ => 2 H+ + Iminoaspartate + NADPH | cytosol | 1.4.1.21 | k141_52_66 | -
NAPRT: NAPRTase (rev) | H+ + Nicotinate + 5-Phospho-alpha-D-ribose 1-diphosphate <=> Nicotinate D-ribonucleotide + Diphosphate | cytosol | 2.4.2.11 | k141_27_30 | -

Genes: k141_52_66, k141_27_30